Transport in an organism or community that the file does not name
Subsystem of MegaModel for ASV00001 from 2 GCFs (ModelSEED/ProjectNotebooks), a genome-scale metabolic model of an organism or community that the file does not name. It holds 61 reactions and 96 genes.
The model file names no subsystems; reactions are grouped by the subsystem or pathway that their identifiers have in BiGG, VMH, KEGG or MetaCyc, so a group may be only a fragment of its pathway.

- N-acetyl-D-glucosamine [extracellular space] + Phosphoenolpyruvate [cytosol] → N-acetyl-D-glucosamine 6-phosphate(2-) [cytosol] + Pyruvate [cytosol]. N-Acetyl-D-glucosamine transport via PEP:Pyr PTS (EC 2.7.1.69), encoded by A4V09_RS21485 and unknown genes. MetaNetX MNXR81468.
- Arbutin [extracellular space] + Phosphoenolpyruvate [cytosol] → Arbutin 6-phosphate [cytosol] + Pyruvate [cytosol]. arbutin transport via PEP:Pyr PTS, encoded by A4V09_RS21485 and unknown genes. MetaNetX MNXR27756.
- L-arabinose [extracellular space] + ATP [cytosol] + H2O [cytosol] → ADP [cytosol] + L-arabinose [cytosol] + H+ [cytosol] + phosphate [cytosol]. L-arabinose transport via ABC system (EC 3.6.3.17), encoded by ((A4V09_RS15955 or A4V09_RS23185 or A4V09_RS07670 or A4V09_RS16305 or A4V09_RS03275 or A4V09_RS03240 or A4V09_RS08115) and (A4V09_RS17045 or A4V09_RS16300 or A4V09_RS15965 or A4V09_RS16225 or A4V09_RS14795 or A4V09_RS03245 or A4V09_RS03280) and (A4V09_RS16295 or A4V09_RS03285 or A4V09_RS15960 or A4V09_RS17040 or A4V09_RS19800)) or A4V09_RS22215 or (unknown gene and A4V09_RS16515 and unknown gene). MetaNetX MNXR774.
- Arsenobetaine [extracellular space] + H+ [extracellular space] ⇌ Arsenobetaine [cytosol] + H+ [cytosol]. arsenobetaine transport in via proton symport, encoded by A4V09_RS14885 or A4V09_RS11910 or A4V09_RS10715. MetaNetX MNXR79899.
- Cadmium [cytosol] + ATP [cytosol] + H2O [cytosol] → Cadmium [extracellular space] + ADP [cytosol] + H+ [cytosol] + phosphate [cytosol]. cadmium transport out via ABC system (EC 3.6.3.3, 3.6.3.46), encoded by A4V09_RS18675 or A4V09_RS18685 or A4V09_RS00505 or A4V09_RS07085 or A4V09_RS17620 or A4V09_RS12805 or A4V09_RS03465. MetaNetX MNXR19981.
- Co2+ [cytosol] ⇌ Co2+ [extracellular space]. cobalt transport in/out via permease (no H+), encoded by A4V09_RS12520 or A4V09_RS11875. MetaNetX MNXR82021.
- chromate [cytosol] + H+ [extracellular space] ⇌ chromate [extracellular space] + H+ [cytosol]. chromate transport out via proton antiport, encoded by A4V09_RS21335 or A4V09_RS01580 or A4V09_RS21330. MetaNetX MNXR79905.
- ATP [cytosol] + Fe2+ [extracellular space] + H2O [cytosol] → Fe2+ [cytosol] + ADP [cytosol] + H+ [cytosol] + phosphate [cytosol]. iron (II) transport via ABC system, encoded by A4V09_RS01860 or A4V09_RS23875 or A4V09_RS01750 or A4V09_RS05115. MetaNetX MNXR2211.
- ATP [cytosol] + Fe3+ [extracellular space] + H2O [cytosol] → Fe3+ [cytosol] + ADP [cytosol] + H+ [cytosol] + phosphate [cytosol]. iron (III) transport via ABC system (EC 3.6.3.30), no gene assigned. MetaNetX MNXR2227.
- Folate [extracellular space] + H+ [extracellular space] ⇌ Folate [cytosol] + H+ [cytosol]. Folate Transport via Proton Symport, no gene assigned. MetaNetX MNXR99612.
- D-Fructose [extracellular space] + Phosphoenolpyruvate [cytosol] → D-Fructose 1-phosphate [cytosol] + Pyruvate [cytosol]. D-fructose transport via PEP:Pyr PTS, encoded by A4V09_RS21475 and A4V09_RS21485 and A4V09_RS21475 and unknown gene and A4V09_RS21475. MetaNetX MNXR82881.
- galactitol [extracellular space] + Phosphoenolpyruvate [cytosol] → Galactitol 1-phosphate [cytosol] + Pyruvate [cytosol]. Galactitol transport via PEP:Pyr PTS, encoded by unknown genes and A4V09_RS21485. MetaNetX MNXR2532.
- ATP [cytosol] + D-Galactose [extracellular space] + H2O [cytosol] → ADP [cytosol] + D-Galactose [cytosol] + H+ [cytosol] + phosphate [cytosol]. D-galactose transport via ABC system (EC 3.6.3.17), encoded by A4V09_RS01395 and A4V09_RS01375 and A4V09_RS01370. MetaNetX MNXR50923.
- D-Glucosamine [extracellular space] + Phosphoenolpyruvate [cytosol] → D-Glucosamine 6-phosphate [cytosol] + Pyruvate [cytosol]. D-glucosamine transport via PEP:Pyr PTS, encoded by unknown gene and A4V09_RS21485. MetaNetX MNXR2545.
- ATP [cytosol] + D-glucose [extracellular space] + H2O [cytosol] → ADP [cytosol] + D-glucose [cytosol] + H+ [cytosol] + phosphate [cytosol]. D-glucose transport via ABC system (EC 3.6.3.17), encoded by ((A4V09_RS23185 or A4V09_RS15955 or A4V09_RS16305 or A4V09_RS07670 or A4V09_RS08115 or A4V09_RS03240 or A4V09_RS03275) and (A4V09_RS16300 or A4V09_RS17045 or A4V09_RS14795 or A4V09_RS03245 or A4V09_RS03280 or A4V09_RS15965 or A4V09_RS16225) and (A4V09_RS17040 or A4V09_RS19800 or A4V09_RS03285 or A4V09_RS16295 or A4V09_RS15960)) or A4V09_RS22215. MetaNetX MNXR93922.
- D-glucose [extracellular space] + Phosphoenolpyruvate [cytosol] → D-Glucose 6-phosphate [cytosol] + Pyruvate [cytosol]. D-glucose transport via PEP:Pyr PTS, encoded by A4V09_RS21485 and unknown genes. MetaNetX MNXR93928.
- ATP [cytosol] + L-glutamate [extracellular space] + H2O [cytosol] → ADP [cytosol] + L-glutamate [cytosol] + H+ [cytosol] + phosphate [cytosol]. L-glutamate transport via ABC system (EC 3.6.3.21), encoded by A4V09_RS04010. MetaNetX MNXR39726.
- L-glutamate [extracellular space] + H+ [extracellular space] ⇌ L-glutamate [cytosol] + H+ [cytosol]. L-glutamate transport via proton symport, reversible, encoded by A4V09_RS23015. MetaNetX MNXR31615.
- glycine betaine [extracellular space] + H+ [extracellular space] ⇌ glycine betaine [cytosol] + H+ [cytosol]. Glycine betaine transport via proton symport, reversible, encoded by A4V09_RS11910 or A4V09_RS14885 or A4V09_RS10715. MetaNetX MNXR2745.
- ATP [cytosol] + Glycerol 3-phosphate [extracellular space] + H2O [cytosol] → ADP [cytosol] + Glycerol 3-phosphate [cytosol] + H+ [cytosol] + phosphate [cytosol]. sn-Glycerol 3-phosphate transport via ABC system (EC 3.6.3.20), encoded by A4V09_RS04675 or A4V09_RS22790. MetaNetX MNXR2750.
- ATP [cytosol] + Gly-Cys [extracellular space] + H2O [cytosol] → ADP [cytosol] + Gly-Cys [cytosol] + H+ [cytosol] + phosphate [cytosol]. Gly-Cys ABC transporter, encoded by A4V09_RS18265 or A4V09_RS02885 or A4V09_RS10330 or A4V09_RS24030 or A4V09_RS13140 or A4V09_RS24020 or A4V09_RS08685 or A4V09_RS10335 or A4V09_RS24025 or A4V09_RS08675 or A4V09_RS18270 or A4V09_RS13065 or A4V09_RS02865 or A4V09_RS18290 or A4V09_RS10350 or A4V09_RS24010 or A4V09_RS08680 or A4V09_RS13150. MetaNetX MNXR29608.
- ATP [cytosol] + Glycyl-L-tyrosine [extracellular space] + H2O [cytosol] → ADP [cytosol] + Glycyl-L-tyrosine [cytosol] + H+ [cytosol] + phosphate [cytosol]. Glycyl-L-tyrosine transport via ABC system, encoded by A4V09_RS18265 or A4V09_RS02885 or A4V09_RS10330 or A4V09_RS24030 or A4V09_RS13140 or A4V09_RS24020 or A4V09_RS08685 or A4V09_RS10335 or A4V09_RS24025 or A4V09_RS08675 or A4V09_RS18270 or A4V09_RS13065 or A4V09_RS02865 or A4V09_RS10350 or A4V09_RS18290 or A4V09_RS13150 or A4V09_RS08680 or A4V09_RS24010. MetaNetX MNXR29611.
- Hydrogen [cytosol] ⇌ Hydrogen [extracellular space]. hydrogen transport, no gene assigned. MetaNetX MNXR69200.
- ATP [cytosol] + H2O [cytosol] + Protoheme [extracellular space] → Protoheme [cytosol] + ADP [cytosol] + H+ [cytosol] + phosphate [cytosol]. Heme transport via ABC system (EC 3.6.3.41), no gene assigned. MetaNetX MNXR76153.
- ATP [cytosol] + H2O [cytosol] + hexanesulfonate [extracellular space] → hexanesulfonate [cytosol] + ADP [cytosol] + H+ [cytosol] + phosphate [cytosol]. hexanesulfonate transport via ABC system, encoded by A4V09_RS20850 and unknown genes. MetaNetX MNXR79916.
- H+ [extracellular space] + L-isoleucine [extracellular space] ⇌ H+ [cytosol] + L-isoleucine [cytosol]. L-isoleucine reversible transport via proton symport, encoded by A4V09_RS00195. MetaNetX MNXR3095.
- ATP [cytosol] + H2O [cytosol] + Lactose [extracellular space] → ADP [cytosol] + H+ [cytosol] + Lactose [cytosol] + phosphate [cytosol]. lactose transport via ABC system (import), encoded by unknown gene and A4V09_RS12485 and (A4V09_RS23305 or A4V09_RS12490). MetaNetX MNXR3207.
- L-cysteate(1-) [extracellular space] + ATP [cytosol] + H2O [cytosol] → L-cysteate(1-) [cytosol] + ADP [cytosol] + H+ [cytosol] + phosphate [cytosol]. L-cysteate transport via ABC system, encoded by unknown genes and A4V09_RS20850. MetaNetX MNXR27800.
- H+ [extracellular space] + L-leucine [extracellular space] ⇌ H+ [cytosol] + L-leucine [cytosol]. L-leucine reversible transport via proton symport, encoded by A4V09_RS00195. MetaNetX MNXR3223.
- H+ [extracellular space] + L-lysine [cytosol] ⇌ H+ [cytosol] + L-lysine [extracellular space]. L-lysine transport out via proton antiport reversible, encoded by A4V09_RS15105. MetaNetX MNXR3355.
- ATP [cytosol] + H2O [cytosol] + Maltohexaose [extracellular space] → ADP [cytosol] + H+ [cytosol] + Maltohexaose [cytosol] + phosphate [cytosol]. maltohexaose transport via ABC system, encoded by A4V09_RS19805 or A4V09_RS21750 or A4V09_RS19845 or A4V09_RS19840 or A4V09_RS15150 or A4V09_RS21755 or A4V09_RS19850. MetaNetX MNXR55687.
- ATP [cytosol] + H2O [cytosol] + maltotriose [extracellular space] → ADP [cytosol] + H+ [cytosol] + maltotriose [cytosol] + phosphate [cytosol]. Maltotriose transport via ABC system (EC 3.6.3), encoded by unknown gene and (A4V09_RS19805 or A4V09_RS19845 or A4V09_RS21750) and (A4V09_RS21755 or A4V09_RS19840 or A4V09_RS15150) and A4V09_RS19850. MetaNetX MNXR55689.
- ATP [cytosol] + H2O [cytosol] + Maltose [extracellular space] → ADP [cytosol] + H+ [cytosol] + Maltose [cytosol] + phosphate [cytosol]. maltose transport via ABC system (EC 3.6.3.19), encoded by ((A4V09_RS16300 or A4V09_RS17045 or A4V09_RS14795 or A4V09_RS03245 or A4V09_RS03280 or A4V09_RS15965 or A4V09_RS16225) and (A4V09_RS15955 or A4V09_RS23185 or A4V09_RS03275 or A4V09_RS08115 or A4V09_RS03240 or A4V09_RS07670 or A4V09_RS16305) and (A4V09_RS03285 or A4V09_RS16295 or A4V09_RS15960 or A4V09_RS17040 or A4V09_RS19800)) or A4V09_RS22215 or (A4V09_RS12485 and (A4V09_RS23305 or A4V09_RS12490) and unknown gene) or ((A4V09_RS19805 or A4V09_RS21750 or A4V09_RS19845) and A4V09_RS19850 and (A4V09_RS15150 or A4V09_RS19840 or A4V09_RS21755)). MetaNetX MNXR3403.
- Maltose [extracellular space] + Phosphoenolpyruvate [cytosol] → Maltose 6-phosphate [cytosol] + Pyruvate [cytosol]. maltose transport via PEP:Pyr PTS, encoded by unknown genes and A4V09_RS21485 and unknown gene. MetaNetX MNXR3404.
- D-Mannose [extracellular space] + Phosphoenolpyruvate [cytosol] → D-Mannose 6-phosphate [cytosol] + Pyruvate [cytosol]. D-mannose transport via PEP:Pyr PTS, encoded by A4V09_RS21485 and unknown genes. MetaNetX MNXR3429.
- D-Mannitol [extracellular space] + Phosphoenolpyruvate [cytosol] → D-Mannitol 1-phosphate [cytosol] + Pyruvate [cytosol]. mannitol transport via PEP:Pyr PTS, encoded by unknown gene and A4V09_RS21485 and unknown genes. MetaNetX MNXR38088.
- H+ [extracellular space] + Mn2+ [extracellular space] → Mn2+ [cytosol] + H+ [cytosol]. manganese transport in via proton symport, no gene assigned. MetaNetX MNXR69476.
- ATP [cytosol] + H2O [cytosol] + 3-(n-Morpholino)Propanesulfonic Acid [extracellular space] → 3-(n-Morpholino)Propanesulfonic Acid [cytosol] + ADP [cytosol] + H+ [cytosol] + phosphate [cytosol]. MOPS transport via ABC system, encoded by A4V09_RS20850 and unknown genes. MetaNetX MNXR79918.
- ATP [cytosol] + H2O [cytosol] + methanesulfonate [extracellular space] → methanesulfonate [cytosol] + ADP [cytosol] + H+ [cytosol] + phosphate [cytosol]. methanesulfonate transport via ABC system (periplasm), encoded by unknown genes and A4V09_RS20850. MetaNetX MNXR3635.
- H+ [extracellular space] + octadecanoate (n-C18:0) [extracellular space] → H+ [cytosol] + octadecanoate (n-C18:0) [cytosol]. Octadecanoate transport via proton symport, no gene assigned. MetaNetX MNXR3943.
- H+ [extracellular space] + L-phenylalanine [extracellular space] ⇌ H+ [cytosol] + L-phenylalanine [cytosol]. L-phenylalanine reversible transport via proton symport, no gene assigned. MetaNetX MNXR29122.
- ATP [cytosol] + H2O [cytosol] + phosphate [extracellular space] → ADP [cytosol] + H+ [cytosol] + 2 phosphate [cytosol]. phosphate transport via ABC system (EC 3.6.3.27), encoded by A4V09_RS21565 and A4V09_RS21550 and A4V09_RS21555 and A4V09_RS21560. MetaNetX MNXR4293.
- ATP [cytosol] + H2O [cytosol] + Putrescine [extracellular space] → Putrescine [cytosol] + ADP [cytosol] + H+ [cytosol] + phosphate [cytosol]. Putrescine-ABC transport (EC 3.6.3.31), encoded by A4V09_RS04345 and unknown gene and (A4V09_RS12540 or A4V09_RS04350) and (A4V09_RS12535 or A4V09_RS04340) and unknown gene and (A4V09_RS12530 or A4V09_RS04335) and unknown gene. MetaNetX MNXR29076.
- Phosphoenolpyruvate [cytosol] + Salicin [extracellular space] → Pyruvate [cytosol] + Salicin 6-phosphate [cytosol]. salicin transport via PEP:Pyr PTS, encoded by unknown genes and A4V09_RS21485 and unknown gene. MetaNetX MNXR55898.
- H+ [extracellular space] + L-serine [extracellular space] ⇌ H+ [cytosol] + L-serine [cytosol]. L-serine reversible transport via proton symport, no gene assigned. MetaNetX MNXR104352.
- ATP [cytosol] + H2O [cytosol] + Spermidine [extracellular space] → Spermidine [cytosol] + ADP [cytosol] + H+ [cytosol] + phosphate [cytosol]. spermidine transport via ABC system (EC 3.6.3.31), encoded by (A4V09_RS04340 or A4V09_RS12535) and (A4V09_RS04350 or A4V09_RS12540) and (A4V09_RS04335 or A4V09_RS12530) and unknown genes and A4V09_RS04345 and unknown gene. MetaNetX MNXR29075.
- Phosphoenolpyruvate [cytosol] + Sucrose [extracellular space] → Pyruvate [cytosol] + Sucrose 6-phosphate [cytosol]. sucrose transport via PEP:Pyr PTS (EC 2.7.1.69), encoded by A4V09_RS02080 and A4V09_RS02080 and unknown gene and A4V09_RS21485. MetaNetX MNXR4963.
- ATP [cytosol] + H2O [cytosol] + sulfate [extracellular space] → ADP [cytosol] + H+ [cytosol] + phosphate [cytosol] + sulfate [cytosol]. sulfate transport via ABC system (EC 3.6.3.25), encoded by A4V09_RS03250 and unknown genes. MetaNetX MNXR4968.
- ATP [cytosol] + H2O [cytosol] + Taurine [extracellular space] → Taurine [cytosol] + ADP [cytosol] + H+ [cytosol] + phosphate [cytosol]. taurine transport via ABC system (EC 3.6.3.36), encoded by A4V09_RS20850 and unknown genes. MetaNetX MNXR4988.
- ATP [cytosol] + H2O [cytosol] + Thiamin [extracellular space] → Thiamin [cytosol] + ADP [cytosol] + H+ [cytosol] + phosphate [cytosol]. thiamine transport via ABC system, no gene assigned. MetaNetX MNXR5051.
- Phosphoenolpyruvate [cytosol] + Trehalose [extracellular space] → alpha,alpha-Trehalose 6-phosphate [cytosol] + Pyruvate [cytosol]. trehalose transport via PEP:Pyr PTS (EC 2.7.1.69), encoded by unknown genes and A4V09_RS21485. MetaNetX MNXR5126.
- H+ [extracellular space] + tetradecanoate (n-C14:0) [extracellular space] → H+ [cytosol] + tetradecanoate (n-C14:0) [cytosol]. Tetradecanoate transport via proton symport, no gene assigned. MetaNetX MNXR5159.
- H+ [extracellular space] + L-tyrosine [extracellular space] ⇌ H+ [cytosol] + L-tyrosine [cytosol]. L-tyrosine reversible transport via proton symport, no gene assigned. MetaNetX MNXR5180.
- H+ [extracellular space] + uracil [extracellular space] → H+ [cytosol] + uracil [cytosol]. uracil transport in via proton symport, encoded by A4V09_RS11675.
- H+ [extracellular space] + L-valine [extracellular space] ⇌ H+ [cytosol] + L-valine [cytosol]. L-valine reversible transport via proton symport, encoded by A4V09_RS00195. MetaNetX MNXR5323.
- H+ [extracellular space] + Xanthine [extracellular space] → H+ [cytosol] + Xanthine [cytosol]. xanthine transport in via proton symport, encoded by A4V09_RS20490.
- Zinc [cytosol] + H+ [extracellular space] + potassium [extracellular space] ⇌ H+ [cytosol] + potassium [cytosol] + Zinc [extracellular space]. Zinc transport out via antiport, encoded by A4V09_RS13195. MetaNetX MNXR27629.
- Cu2+ [extracellular space] + ATP [cytosol] + H2O [cytosol] → Cu2+ [cytosol] + ADP [cytosol] + H+ [cytosol] + phosphate [cytosol]. Copper transport via ABC system (EC 3.6.3.4), encoded by A4V09_RS17620 or A4V09_RS03465 or A4V09_RS12805 or A4V09_RS18685 or A4V09_RS00505 or A4V09_RS07085 or A4V09_RS18675. MetaNetX MNXR19990.
- ATP [cytosol] + Cu2+ [cytosol] + H2O [cytosol] → ADP [cytosol] + Cu2+ [extracellular space] + H+ [cytosol] + phosphate [cytosol]. Copper export via ATPase (EC 3.6.3, 3.6.3.4), encoded by A4V09_RS03465 or A4V09_RS12805 or A4V09_RS17620 or A4V09_RS07085 or A4V09_RS00505 or A4V09_RS18685 or A4V09_RS18675. MetaNetX MNXR19990.
- ATP [cytosol] + H2O [cytosol] + magnesium [extracellular space] → magnesium [cytosol] + ADP [cytosol] + H+ [cytosol] + phosphate [cytosol]. magnesium transport via ABC system (EC 3.6.3.2), no gene assigned. MetaNetX MNXR3513.
- magnesium [cytosol] ⇌ magnesium [extracellular space]. magnesium transport in/out via permease (no H+), encoded by A4V09_RS11875 or A4V09_RS12520. MetaNetX MNXR3516.

Genes: A4V09_RS21485, A4V09_RS15955, A4V09_RS23185, A4V09_RS07670, A4V09_RS16305, A4V09_RS03275, A4V09_RS03240, A4V09_RS08115, A4V09_RS17045, A4V09_RS16300, A4V09_RS15965, A4V09_RS16225, A4V09_RS14795, A4V09_RS03245, A4V09_RS03280, A4V09_RS16295, A4V09_RS03285, A4V09_RS15960, A4V09_RS17040, A4V09_RS19800, A4V09_RS22215, A4V09_RS16515, A4V09_RS14885, A4V09_RS11910, A4V09_RS10715, A4V09_RS18675, A4V09_RS18685, A4V09_RS00505, A4V09_RS07085, A4V09_RS17620, A4V09_RS12805, A4V09_RS03465, A4V09_RS12520, A4V09_RS11875, A4V09_RS21335, A4V09_RS01580, A4V09_RS21330, A4V09_RS01860, A4V09_RS23875, A4V09_RS01750, A4V09_RS05115, A4V09_RS21475, A4V09_RS01395, A4V09_RS01375, A4V09_RS01370, A4V09_RS04010, A4V09_RS23015, A4V09_RS04675, A4V09_RS22790, A4V09_RS18265, A4V09_RS02885, A4V09_RS10330, A4V09_RS24030, A4V09_RS13140, A4V09_RS24020, A4V09_RS08685, A4V09_RS10335, A4V09_RS24025, A4V09_RS08675, A4V09_RS18270, A4V09_RS13065, A4V09_RS02865, A4V09_RS18290, A4V09_RS10350, A4V09_RS24010, A4V09_RS08680, A4V09_RS13150, A4V09_RS20850, A4V09_RS00195, A4V09_RS12485, A4V09_RS23305, A4V09_RS12490, A4V09_RS15105, A4V09_RS19805, A4V09_RS21750, A4V09_RS19845, A4V09_RS19840, A4V09_RS15150, A4V09_RS21755, A4V09_RS19850, A4V09_RS21565, A4V09_RS21550, A4V09_RS21555, A4V09_RS21560, A4V09_RS04345, A4V09_RS12540, A4V09_RS04350, A4V09_RS12535, A4V09_RS04340, A4V09_RS12530, A4V09_RS04335, A4V09_RS02080, A4V09_RS03250, A4V09_RS11675, A4V09_RS20490, A4V09_RS13195